One subsystem of AGORA2 Variovorax paradoxus B4, a genome-scale metabolic model of Variovorax paradoxus B4, version 2.01: 4 reactions and 3 genes.

reaction | equation | compartment | EC | gene rule | PMID
Dimethylallyltranstransferase | Dimethylallyl diphosphate + Isopentenyl diphosphate => Geranyl diphosphate + Diphosphate | cytosol | 2.5.1.1 | unknown genes and VAPA_RS08225 and VAPA_RS21625 | -
Geranyltranstransferase | Geranyl diphosphate + Isopentenyl diphosphate => Farnesyl diphosphate + Diphosphate | cytosol | 2.5.1.10 | VAPA_RS08225 and VAPA_RS21625 and unknown genes | -
Farnesyltranstransferase | Farnesyl diphosphate + Isopentenyl diphosphate => 2-trans,6-trans,10-trans-geranylgeranyl diphosphate(3-) + Diphosphate | cytosol | 2.5.1.29 | VAPA_RS21625 | -
Farnesyltranstransferase (Trans, Trans, Cis-Geranylgeranyl Diphosphate-Generating) | Farnesyl diphosphate + Isopentenyl diphosphate => Diphosphate + trans,trans,cis-Geranylgeranyl diphosphate | cytosol | 2.5.1.- | VAPA_RS14515 | -

Subsystem: Cholesterol metabolism